One subsystem of SRR9275564.asm1 (Gibbons-Lab/2021_microbiome_course_data), a genome-scale metabolic model of an organism or community that the file does not name: 126 reactions and 106 genes.
The model file names no subsystems; reactions are grouped by the subsystem or pathway that their identifiers have in BiGG, VMH, KEGG or MetaCyc, so a group may be only a fragment of its pathway.

- Chorismate + L-Glutamine => 4-amino-4-deoxychorismate + L-Glutamate in the cytosol. 4-amino-4-deoxychorismate synthase (EC 2.6.1.85), encoded by k141_301_60 or k141_301_61 or k141_56_63 or (k141_301_60 and k141_301_61).
- 4-amino-4-deoxychorismate => 4-Aminobenzoate + H+ + Pyruvate in the cytosol. 4-aminobenzoate synthase (EC 4.1.3.38), encoded by k141_56_63.
- 4-Aminobenzoate + 6-hydroxymethyl-dihydropterin pyrophosphate => Dihydropteroate + Diphosphate in the cytosol. Dihydropteroate synthase (EC 2.5.1.15), encoded by k141_120_70.
- ATP + Dihydropteroate + L-Glutamate => ADP + 7,8-Dihydrofolate + H+ + Phosphate in the cytosol. Dihydrofolate synthase (EC 6.3.2.12, 6.3.2.17), encoded by k141_225_20.
- 7,8-Dihydrofolate + H+ + Nicotinamide adenine dinucleotide phosphate - reduced <=> Nicotinamide adenine dinucleotide phosphate + 5,6,7,8-Tetrahydrofolate in the cytosol. Dihydrofolate reductase (EC 1.5.1.3), encoded by k141_120_70 or k141_197_94 or k141_197_95 or k141_41_46.
- Glyceraldehyde 3-phosphate + H+ + Pyruvate => CO2 + 1-deoxy-D-xylulose 5-phosphate in the cytosol. 1-deoxy-D-xylulose 5-phosphate synthase (EC 2.2.1.7), encoded by k141_115_26 or k141_122_190.
- 1-deoxy-D-xylulose 5-phosphate + H+ + Nicotinamide adenine dinucleotide phosphate - reduced => 2-C-methyl-D-erythritol 4-phosphate + Nicotinamide adenine dinucleotide phosphate in the cytosol. 1-deoxy-D-xylulose reductoisomerase (EC 1.1.1.267), encoded by k141_225_171.
- 2-C-methyl-D-erythritol 4-phosphate + CTP + H+ => 4-(cytidine 5'-diphospho)-2-C-methyl-D-erythritol + Diphosphate in the cytosol. 2-C-methyl-D-erythritol 4-phosphate cytidylyltransferase (EC 2.7.7.60), encoded by k141_177_13 or k141_350_53.
- 4-(cytidine 5'-diphospho)-2-C-methyl-D-erythritol + ATP => 2-phospho-4-(cytidine 5'-diphospho)-2-C-methyl-D-erythritol + ADP + H+ in the cytosol. 4-(cytidine 5'-diphospho)-2-C-methyl-D-erythritol kinase (EC 2.7.1.148), encoded by k141_301_143.
- 2-phospho-4-(cytidine 5'-diphospho)-2-C-methyl-D-erythritol => 2-C-methyl-D-erythritol 2,4-cyclodiphosphate + CMP in the cytosol. 2-C-methyl-D-erythritol 2,4-cyclodiphosphate synthase (EC 4.6.1.12), encoded by k141_177_13.
- 2-C-methyl-D-erythritol 2,4-cyclodiphosphate + Nicotinamide adenine dinucleotide - reduced => 1-hydroxy-2-methyl-2-(E)-butenyl 4-diphosphate + H2O + Nicotinamide adenine dinucleotide in the cytosol. 2C-methyl-D-erythritol 2,4 cyclodiphosphate dehydratase, encoded by k141_180_23.
- 1-hydroxy-2-methyl-2-(E)-butenyl 4-diphosphate + H+ + Nicotinamide adenine dinucleotide - reduced => Dimethylallyl diphosphate + H2O + Nicotinamide adenine dinucleotide in the cytosol. 1-hydroxy-2-methyl-2-(E)-butenyl 4-diphosphate reductase (dmpp) (EC 1.17.1.2), encoded by k141_197_80 or k141_225_218.
- Dimethylallyl diphosphate + Isopentenyl diphosphate => Geranyl diphosphate + Diphosphate in the cytosol. Dimethylallyltranstransferase (EC 2.5.1.1), encoded by k141_197_83 or k141_292_55.
- Geranyl diphosphate + Isopentenyl diphosphate => Farnesyl diphosphate + Diphosphate in the cytosol. Geranyltranstransferase (EC 2.5.1.10), encoded by k141_120_36 or k141_197_83 or k141_292_55.
- Farnesyl diphosphate + 5 Isopentenyl diphosphate => All-trans-Octaprenyl diphosphate + 5 Diphosphate in the cytosol. Octaprenyl pyrophosphate synthase (EC 2.5.1.90), encoded by k141_292_55.
- 1,4-Dihydroxy-2-naphthoate + H+ + All-trans-Octaprenyl diphosphate => 2-Demethylmenaquinol 8 + CO2 + Diphosphate in the cytosol. 1,4-dihydroxy-2-naphthoate octaprenyltransferase (EC 2.5.1.74), encoded by k141_115_87 or k141_279_4.
- 2-Demethylmenaquinol 8 + S-Adenosyl-L-methionine => S-Adenosyl-L-homocysteine + H+ + Menaquinol 8 in the cytosol. S-adenosylmethione:2-demthylmenaquinole methyltransferase (menaquinone 8) (EC 2.1.1.163), encoded by k141_115_125.
- Farnesyl diphosphate + 8 Isopentenyl diphosphate + H+ => 8 Diphosphate + Undecaprenyl diphosphate in the cytosol. Undecaprenyl diphosphate synthase (EC 2.5.1.31), encoded by k141_120_36 or (k141_120_36 and k141_292_55).
- 1-hydroxy-2-methyl-2-(E)-butenyl 4-diphosphate + H+ + Nicotinamide adenine dinucleotide - reduced => H2O + Isopentenyl diphosphate + Nicotinamide adenine dinucleotide in the cytosol. 1-hydroxy-2-methyl-2-(E)-butenyl 4-diphosphate reductase (ipdp) (EC 1.17.1.2), encoded by k141_225_218.
- 1-deoxy-D-xylulose 5-phosphate + Nicotinamide adenine dinucleotide + O-Phospho-4-hydroxy-L-threonine => CO2 + 2 H2O + H+ + Nicotinamide adenine dinucleotide - reduced + Pyridoxine 5'-phosphate + Phosphate in the cytosol. Pyridoxine 5'-phosphate synthase, encoded by k141_225_250 or (k141_225_250 and k141_350_48).
- O2 + Pyridoxine 5'-phosphate => Hydrogen peroxide + Pyridoxal 5'-phosphate in the cytosol. Pyridoxine 5'-phosphate oxidase (EC 1.4.3.5), encoded by k141_282_106.
- D-Alanine + Pyridoxal 5'-phosphate => Pyridoxamine 5'-phosphate + Pyruvate in the cytosol. D-alanine transaminase, encoded by k141_152_18.
- H2O + O2 + Pyridoxamine 5'-phosphate => Hydrogen peroxide + Ammonium + Pyridoxal 5'-phosphate in the cytosol. Pyridoxamine 5'-phosphate oxidase (EC 1.4.3.5), encoded by k141_282_106.
- L-Alanine + Pyridoxal 5'-phosphate => Pyridoxamine 5'-phosphate + Pyruvate in the cytosol. Alanine transaminase, encoded by k141_152_18.
- H2O + Pyridoxal 5'-phosphate => Phosphate + Pyridoxal in the cytosol. Pyridoxal 5-phosphate phosphatase (EC 3.1.3.74), encoded by k141_115_86.
- H2O + Pyridoxine 5'-phosphate => Phosphate + Pyridoxine in the cytosol. Pyridoxine 5-phosphate phosphatase (EC 3.1.3.74), encoded by k141_115_86.
- ATP + Pyridoxine => ADP + H+ + Pyridoxine 5'-phosphate in the cytosol. Pyridoxine kinase (EC 2.7.1.35), encoded by k141_122_91.
- Nicotinamide adenine dinucleotide + Pyridoxine 5'-phosphate => H+ + Nicotinamide adenine dinucleotide - reduced + Pyridoxal 5'-phosphate in the cytosol. Pyridoxine 5'-phosphate oxidase (anaerboic, no gene assigned.
- ATP + L-Cysteine + 1-deoxy-D-xylulose 5-phosphate + L-Tyrosine => 4-Hydroxy-benzyl alcohol + 4-Methyl-5-(2-phosphoethyl)-thiazole + L-Alanine + AMP + CO2 + H2O + H+ + Diphosphate in the cytosol. Thiazole phosphate synthesis, encoded by k141_199_39 or k141_201_28 or k141_201_31 or k141_298_45 or (k141_199_39 and k141_201_28) or (k141_201_28 and k141_201_29 and k141_201_31) or (k141_201_28 and k141_201_29 and k141_201_31 and k141_201_33).
- 2-Methyl-4-amino-5-hydroxymethylpyrimidine diphosphate + 4-Methyl-5-(2-phosphoethyl)-thiazole + H+ => Diphosphate + Thiamin monophosphate in the cytosol. Thiamine-phosphate diphosphorylase (EC 2.5.1.3), encoded by k141_201_26 or k141_201_32.
- ATP + Thiamin monophosphate => ADP + Thiamine diphosphate in the cytosol. Thiamine-phosphate kinase (EC 2.7.4.16), encoded by k141_104_4.
- H2O + Thiamine diphosphate => H+ + Phosphate + Thiamin monophosphate in the cytosol. Thiamin pyrophosphatase (EC 3.6.1.-, 3.6.1.15), encoded by k141_262_55.
- L-Alanine + H+ + Pimeloyl-CoA <=> 8-Amino-7-oxononanoate + CO2 + Coenzyme A in the cytosol. 8-amino-7-oxononanoate synthase (EC 2.3.1.47), encoded by k141_111_5 or k141_236_13 or k141_301_198.
- 8-Amino-7-oxononanoate + S-Adenosyl-L-methionine <=> S-Adenosyl-4-methylthio-2-oxobutanoate + 7,8-Diaminononanoate in the cytosol. Adenosylmethionine-8-amino-7-oxononanoate transaminase (EC 2.6.1.62), encoded by k141_236_12.
- ATP + CO2 + 7,8-Diaminononanoate => ADP + Dethiobiotin + 3 H+ + Phosphate in the cytosol. Dethiobiotin synthase (EC 6.3.3.3), encoded by k141_236_16.
- L-Cysteine + Dethiobiotin <=> L-Alanine + Biotin + 2 H+ in the cytosol. Biotin synthase (ala-L producing), encoded by k141_236_12.
- Dethiobiotin + 2 Sulfur <=> Biotin + Hydrogen sulfide in the cytosol. Biotin synthase (EC 2.8.1.6), encoded by k141_236_12 or k141_298_44.
- S-Adenosyl-L-methionine + Dethiobiotin + Sulfur => Biotin + 5'-Deoxyadenosine + H+ + L-Methionine in the cytosol. Biotin synthase (EC 2.8.1.6), encoded by k141_236_12.
- 5'-Deoxyadenosine + H2O => 5'-deoxyribose + Adenine in the cytosol. 5'-deoxyadenosine nuclosidase, no gene assigned.
- 2 S-Adenosyl-L-methionine + Dethiobiotin + Sulfur => Biotin + 2 5'-Deoxyadenosine + 2 L-Methionine in the cytosol. DTBTST, encoded by k141_236_12.
- ATP + L-Glutamate + TRNA (Glu) => AMP + L-Glutamyl-tRNA(Glu) + Diphosphate in the cytosol. Glutamyl-tRNA synthetase (EC 6.1.1.17, 6.1.1.24), encoded by k141_133_11 or k141_236_102.
- L-Glutamyl-tRNA(Glu) + H+ + Nicotinamide adenine dinucleotide phosphate - reduced => L-Glutamate 1-semialdehyde + Nicotinamide adenine dinucleotide phosphate + TRNA (Glu) in the cytosol. Glutamyl-tRNA reductase (EC 1.2.1.70), no gene assigned.
- L-Glutamate 1-semialdehyde <=> 5-Amino-4-oxopentanoate in the cytosol. Glutamate-1-semialdehyde aminotransferase (EC 5.4.3.8), no gene assigned.
- 2 5-Amino-4-oxopentanoate => 2 H2O + H+ + Porphobilinogen in the cytosol. Porphobilinogen synthase (EC 4.2.1.24), no gene assigned.
- H2O + 4 Porphobilinogen => Hydroxymethylbilane + 4 Ammonium in the cytosol. Hydroxymethylbilane synthase (EC 2.5.1.61, 4.3.1.8), no gene assigned.
- Hydroxymethylbilane => H2O + Uroporphyrinogen III in the cytosol. Uroporphyrinogen-III synthase (EC 4.2.1.75), no gene assigned.
- 2 S-Adenosyl-L-methionine + Uroporphyrinogen III => 2 S-Adenosyl-L-homocysteine + Dihydrosirohydrochlorin + H+ in the cytosol. Uroporphyrinogen methyltransferase (EC 2.1.1.107), encoded by k141_336_10 or k141_336_21.
- Dihydrosirohydrochlorin + Nicotinamide adenine dinucleotide => H+ + Nicotinamide adenine dinucleotide - reduced + Sirohydrochlorin in the cytosol. Sirohydrochlorin dehydrogenase (NAD) (EC 1.3.1.76), encoded by k141_336_10 or k141_336_21.
- Fe2+ + Sirohydrochlorin => 3 H+ + Siroheme in the cytosol. Sirohydrochlorin ferrochelatase (EC 4.99.1.4), encoded by k141_336_10 or k141_336_21.
- 4 H+ + Uroporphyrinogen III => 4 CO2 + Coproporphyrinogen III in the cytosol. Uroporphyrinogen decarboxylase (uroporphyrinogen III) (EC 4.1.1.37), no gene assigned.
- Coproporphyrinogen III + 2 H+ + O2 => 2 CO2 + 2 H2O + Protoporphyrinogen IX in the cytosol. Coproporphyrinogen oxidase (O2 required) (EC 1.3.3.3), encoded by k141_350_111.
- 1.5 O2 + Protoporphyrinogen IX => 3 H2O + Protoporphyrin in the cytosol. Protoporphyrinogen oxidase (aerobic) (EC 1.3.3.4), encoded by k141_120_33.
- Fe2+ + Protoporphyrin => 2 H+ + Protoheme in the cytosol. Ferrochelatase (EC 4.99.1.1), no gene assigned.
- 2 S-Adenosyl-L-methionine + Coproporphyrinogen III => 2 CO2 + 2 5'-Deoxyadenosine + 2 L-Methionine + Protoporphyrinogen IX in the cytosol. Oxygen Independent coproporphyrinogen-III oxidase (EC 1.3.98.3, 1.3.99.22), encoded by k141_350_111.
- L-Glutamate + 2-Oxo-3-hydroxy-4-phosphobutanoate <=> 2-Oxoglutarate + O-Phospho-4-hydroxy-L-threonine in the cytosol. O-Phospho-4-hydroxy-L-threonine:2-oxoglutarate aminotransferase (EC 2.6.1.52), encoded by k141_282_131.
- 2-Oxoglutarate + H+ + Isochorismate => 2-succinyl-5-enolpyruvyl-6-hydroxy-3-cyclohexene-1-carboxylate + CO2 in the cytosol. 2-succinyl-5-enolpyruvyl-6-hydroxy-3-cyclohexene-1-carboxylate synthase (EC 2.2.1.9), encoded by k141_202_48.
- 2-succinyl-5-enolpyruvyl-6-hydroxy-3-cyclohexene-1-carboxylate => 2-Succinyl-6-hydroxy-2,4-cyclohexadiene-1-carboxylate + Pyruvate in the cytosol. 2-succinyl-6-hydroxy-2,4-cyclohexadiene 1-carboxylate synthase (EC 4.2.99.20), encoded by k141_202_48.
- 2-Succinyl-6-hydroxy-2,4-cyclohexadiene-1-carboxylate => H2O + O-Succinylbenzoate in the cytosol. O-succinylbenzoate-CoA synthase (EC 4.2.1.113), no gene assigned.
- ATP + Coenzyme A + O-Succinylbenzoate => AMP + Diphosphate + O-Succinylbenzoyl-CoA in the cytosol. O-succinylbenzoate-CoA ligase (EC 6.2.1.26), encoded by k141_180_99.
- H+ + O-Succinylbenzoyl-CoA => 1,4-dihydroxy-2-napthoyl-CoA + H2O in the cytosol. 1,4-dihydroxy-2-napthoyl-CoA synthase, no gene assigned.
- 1,4-dihydroxy-2-napthoyl-CoA + H2O => Coenzyme A + 1,4-Dihydroxy-2-naphthoate + H+ in the cytosol. 1,4-dihydroxy-2-napthoyl-CoA thioesterase, encoded by k141_327_27.
- H2O + O-Phospho-4-hydroxy-L-threonine => 4-Hydroxy-L-threonine + Phosphate in the cytosol. 4-Hydroxy-L-threonine synthase (EC 4.2.3.1), encoded by k141_141_27.
- 4-Hydroxy-L-threonine + ATP => ADP + H+ + O-Phospho-4-hydroxy-L-threonine in the cytosol. 4-Hydroxy-L-threonine kinase (EC 2.7.1), no gene assigned.
- Adenosyl cobinamide + ATP => Adenosyl cobinamide phosphate + ADP + H+ in the cytosol. Adenosyl cobinamide kinase (EC 2.7.1.156), encoded by k141_202_23.
- 2-Demethylmenaquinone 8 + S-Adenosyl-L-methionine => S-Adenosyl-L-homocysteine + H+ + Menaquinone 8 in the cytosol. S-adenosylmethione:2-demethylmenaquinone methyltransferase, encoded by k141_115_125.
- L-Aspartate + Menaquinone 8 => H+ + Iminoaspartate + Menaquinol 8 in the cytosol. L-aspartate oxidase, encoded by k141_262_41.
- Dihydroxyacetone phosphate + Iminoaspartate => 2 H2O + Phosphate + Quinolinate in the cytosol. Quinolinate synthase (EC 2.5.1.72), encoded by k141_262_54.
- 2 H+ + 5-Phospho-alpha-D-ribose 1-diphosphate + Quinolinate => CO2 + Nicotinate D-ribonucleotide + Diphosphate in the cytosol. Nicotinate-nucleotide diphosphorylase (carboxylating) (EC 2.4.2.19), encoded by k141_236_62.
- 5-amino-1-(5-phospho-D-ribosyl)imidazole + H2O + Nicotinamide adenine dinucleotide => 4-Amino-2-methyl-5-phosphomethylpyrimidine + 2 Formate + 3 H+ + Nicotinamide adenine dinucleotide - reduced in the cytosol. 4-amino-2-methyl-5-phosphomethylpyrimidine synthetase, encoded by k141_201_30.
- 4-Amino-2-methyl-5-phosphomethylpyrimidine + ATP => 2-Methyl-4-amino-5-hydroxymethylpyrimidine diphosphate + ADP in the cytosol. Phosphomethylpyrimidine kinase (EC 2.7.4.7), encoded by k141_122_91 or k141_201_26.
- L-Aspartate + H+ => Beta-Alanine + CO2 in the cytosol. Aspartate 1-decarboxylase (EC 4.1.1.11, 4.1.1.15), encoded by k141_236_51 or k141_329_27.
- Beta-Alanine + ATP + (R)-Pantoate => AMP + H+ + (R)-Pantothenate + Diphosphate in the cytosol. Pantothenate synthase (EC 6.3.2.1), encoded by k141_329_26.
- L-Aspartate + Ubiquinone-8 => H+ + Iminoaspartate + Ubiquinol-8 in the cytosol. L-aspartate oxidase, encoded by k141_262_41.
- L-Aspartate + Fumarate => H+ + Iminoaspartate + Succinate in the cytosol. L-aspartate oxidase (EC 1.5.99), encoded by k141_262_41.
- L-Aspartate + O2 => Hydrogen peroxide + H+ + Iminoaspartate in the cytosol. L-aspartate oxidase (EC 1.4.3.16), encoded by k141_262_41.
- ATP + Coenzyme A + Pimelate => AMP + Pimeloyl-CoA + Diphosphate in the cytosol. 6-carboxyhexanoate-CoA ligase (EC 6.2.1.14), no gene assigned.
- D-Ribulose 5-phosphate => 3,4-dihydroxy-2-butanone 4-phosphate + Formate in the cytosol. 3,4-Dihydroxy-2-butanone-4-phosphate synthase (EC 4.1.99.12), encoded by k141_120_118 or k141_30_13.
- 4-(1-D-Ribitylamino)-5-aminouracil + 3,4-dihydroxy-2-butanone 4-phosphate => 6,7-Dimethyl-8-(1-D-ribityl)lumazine + 2 H2O + Phosphate in the cytosol. Riboflavin synthase (EC 2.5.1.78, 2.5.1.9), encoded by k141_236_96 or k141_329_2 or (k141_236_96 and k141_329_2).
- 2 6,7-Dimethyl-8-(1-D-ribityl)lumazine => 4-(1-D-Ribitylamino)-5-aminouracil + Riboflavin C17H20N4O6 in the cytosol. Riboflavin synthase (EC 2.5.1.9), encoded by k141_236_96 or k141_329_2 or (k141_236_96 and k141_329_2).
- ATP + Riboflavin C17H20N4O6 => ADP + FMN C17H19N4O9P + H+ in the cytosol. Riboflavin kinase (EC 2.7.1.26), encoded by k141_180_10.
- ATP + FMN C17H19N4O9P + H+ => Flavin adenine dinucleotide oxidized + Diphosphate in the cytosol. FMN adenylyltransferase (EC 2.7.7.2), encoded by k141_180_10.
- FMN C17H19N4O9P + H+ + Nicotinamide adenine dinucleotide phosphate - reduced => Reduced FMN + Nicotinamide adenine dinucleotide phosphate in the cytosol. FMN reductase (EC 1.5.1.-, 1.5.1.38, 1.5.1.39), encoded by k141_236_37.
- 2,3-dihydroxybenzoylserine + H2O => 2,3-Dihydroxybenzoate + L-Serine in the cytosol. 2 3 dihydroxybenzoylserine hydrolase, no gene assigned.
- 2,3-Dihydro-2,3-dihydroxybenzoate + Nicotinamide adenine dinucleotide <=> 2,3-Dihydroxybenzoate + H+ + Nicotinamide adenine dinucleotide - reduced in the cytosol. 2,3-dihydro-2,3-dihydroxybenzoate dehydrogenase (EC 1.3.1.28), encoded by k141_41_46.
- ATP + 1-deoxy-D-xylulose => ADP + 1-deoxy-D-xylulose 5-phosphate + H+ in the cytosol. 1-Deoxy-D-xylulose kinase (EC 2.7.1), encoded by k141_201_37.
- D-Erythrose 4-phosphate + H2O + Nicotinamide adenine dinucleotide <=> 4-Phospho-D-erythronate + 2 H+ + Nicotinamide adenine dinucleotide - reduced in the cytosol. Erythrose 4-phosphate dehydrogenase (EC 1.2.1.72), encoded by k141_329_12.
- 4-Phospho-D-erythronate + Nicotinamide adenine dinucleotide <=> H+ + Nicotinamide adenine dinucleotide - reduced + 2-Oxo-3-hydroxy-4-phosphobutanoate in the cytosol. Erythronate 4-phosphate (4per) dehydrogenase (EC 1.1.1.290), encoded by k141_199_102 or k141_225_86.
- ATP + GDP => AMP + H+ + Guanosine 3',5'-bis(diphosphate) in the cytosol. GDP diphosphokinase (EC 2.7.6.5), encoded by k141_301_139 or k141_56_20.
- H2O + Guanosine 3',5'-bis(diphosphate) => GDP + Diphosphate in the cytosol. Guanosine-3',5'-bis(diphosphate) 3'-diphosphatase (EC 3.1.7.2), encoded by k141_225_224 or k141_56_20.
- Oxidized glutathione + H+ + Nicotinamide adenine dinucleotide phosphate - reduced <=> 2 Reduced glutathione + Nicotinamide adenine dinucleotide phosphate in the cytosol. Glutathione oxidoreductase (EC 1.8.1.7), encoded by k141_236_86 or k141_336_13.
- Reduced glutathione + H2O => Cys Gly + L-Glutamate in the periplasm. Glutathione hydralase (periplasmic) (EC 3.4.19.13), no gene assigned.
- GTP + H2O => 2-Amino-4-hydroxy-6-(erythro-1,2,3-trihydroxypropyl)dihydropteridine triphosphate + Formate + H+ in the cytosol. GTP cyclohydrolase I (EC 3.5.4.16), encoded by k141_350_60.
- 2-Amino-4-hydroxy-6-(erythro-1,2,3-trihydroxypropyl)dihydropteridine triphosphate + H2O => Dihydroneopterin monophosphate + H+ + Diphosphate in the cytosol. Dihydroneopterin triphosphate pyrophosphatase (EC 3.6.1.67), encoded by k141_180_56 or k141_205_28 or k141_56_92.
- Dihydroneopterin monophosphate + H2O => Dihydroneopterin + Phosphate in the cytosol. Dihydroneopterin monophosphate dephosphorylase (EC 3.6.1.-), encoded by k141_180_56 or k141_205_28 or k141_350_78 or k141_56_92.
- Dihydroneopterin <=> 6-hydroxymethyl dihydropterin + Glycolaldehyde in the cytosol. Dihydroneopterin aldolase reversible (EC 4.1.2.25), encoded by k141_122_112.
- 6-hydroxymethyl dihydropterin + ATP => 6-hydroxymethyl-dihydropterin pyrophosphate + AMP + H+ in the cytosol. 6-hydroxymethyl-dihydropterin pyrophosphokinase (EC 2.7.6.3), encoded by k141_262_12.
- GTP + 3 H2O => 2,5-Diamino-6-(ribosylamino)-4-(3H)-pyrimidinone 5'-phosphate + Formate + 2 H+ + Diphosphate in the cytosol. GTP cyclohydrolase II (25drapp) (EC 3.5.4.25), encoded by k141_30_13.
- 2,5-Diamino-6-(ribosylamino)-4-(3H)-pyrimidinone 5'-phosphate + H2O + H+ => 5-Amino-6-(5'-phosphoribosylamino)uracil + Ammonium in the cytosol. Diaminohydroxyphosphoribosylaminopryrimidine deaminase (25drapp) (EC 3.5.4.26), encoded by k141_120_34.
- 5-Amino-6-(5'-phosphoribosylamino)uracil + H+ + Nicotinamide adenine dinucleotide phosphate - reduced => 5-Amino-6-(5'-phosphoribitylamino)uracil + Nicotinamide adenine dinucleotide phosphate in the cytosol. 5-amino-6-(5-phosphoribosylamino)uracil reductase (EC 1.1.1.193), encoded by k141_120_34.
- 5-Amino-6-(5'-phosphoribitylamino)uracil + H2O => 4-(1-D-Ribitylamino)-5-aminouracil + Phosphate in the cytosol. Pyrimidine phosphatase (EC 3.1.3.-, 3.1.3.104), encoded by k141_225_49 or (k141_236_96 and k141_329_2).
- ATP + GTP => AMP + Guanosine 3'-diphosphate 5'-triphosphate + H+ in the cytosol. GTP diphosphokinase (EC 2.7.6.5), encoded by k141_301_139 or k141_56_20.
- Guanosine 3'-diphosphate 5'-triphosphate + H2O => GTP + Diphosphate in the cytosol. Guanosine 3'-diphosphate 5'-triphosphate 3'-diphosphatase (EC 3.1.7.2), encoded by k141_225_224 or k141_56_20.
- 4-Methyl-5-(2-hydroxyethyl)-thiazole + ATP => 4-Methyl-5-(2-phosphoethyl)-thiazole + ADP + H+ in the cytosol. Hydroxyethylthiazole kinase (EC 2.7.1.50), encoded by k141_201_32 or k141_298_45 or k141_350_52.
- 4-Amino-5-hydroxymethyl-2-methylpyrimidine + ATP => 4-Amino-2-methyl-5-phosphomethylpyrimidine + ADP + H+ in the cytosol. Hydroxymethylpyrimidine kinase (ATP) (EC 2.7.1.49), encoded by k141_201_26.
- Chorismate <=> Isochorismate in the cytosol. Isochorismate synthase (EC 5.4.4.2), no gene assigned.
- H2O + Isochorismate => 2,3-Dihydro-2,3-dihydroxybenzoate + Pyruvate in the cytosol. Isochorismatase (EC 3.3.2.1), no gene assigned.
- ATP + L-Threonine => ADP + H+ + L-Threonine O-3-phosphate in the cytosol. L threonine kinase (EC 2.7.1.177), encoded by k141_350_100 or k141_350_103.
- H+ + L-Threonine O-3-phosphate => D-1-Aminopropan-2-ol O-phosphate + CO2 in the cytosol. L threonine phosphate decarboxylase (EC 4.1.1.81), encoded by k141_199_98 or k141_202_16.
- 3-Methyl-2-oxobutanoate + H2O + 5,10-Methylenetetrahydrofolate => 2-Dehydropantoate + 5,6,7,8-Tetrahydrofolate in the cytosol. 3-methyl-2-oxobutanoate hydroxymethyltransferase (EC 2.1.2.11), encoded by k141_301_136.
- 2-Dehydropantoate + H+ + Nicotinamide adenine dinucleotide phosphate - reduced => Nicotinamide adenine dinucleotide phosphate + (R)-Pantoate in the cytosol. 2-dehydropantoate 2-reductase (EC 1.1.1.169), encoded by k141_197_71.
- H2O + Nicotinamide adenine dinucleotide => AMP + 2 H+ + NMN in the cytosol. NAD diphosphatase (EC 3.6.1.22, 3.6.1.9), encoded by k141_180_56 or k141_236_45 or k141_301_171.
- ATP + H+ + NMN => Nicotinamide adenine dinucleotide + Diphosphate in the cytosol. Nicotinamide-nucleotide adenylyltransferase (EC 2.7.7.1, 2.7.7.18), encoded by k141_180_56 or k141_225_180.
- H2O + NMN => Ammonium + Nicotinate D-ribonucleotide in the cytosol. Nicotinamide-nucleotide amidase (EC 3.5.1.42), encoded by k141_301_147.
- ATP + Nicotinamide adenine dinucleotide => ADP + H+ + Nicotinamide adenine dinucleotide phosphate in the cytosol. NAD kinase (EC 2.7.1.23), encoded by k141_350_47.
- H2O + Nicotinamide adenine dinucleotide => ADPribose + H+ + Nicotinamide in the cytosol. NAD nucleosidase (EC 3.2.2.5, 3.2.2.6, 3.5.1.-), no gene assigned.
- ATP + Deamino-NAD+ + Ammonium => AMP + H+ + Nicotinamide adenine dinucleotide + Diphosphate in the cytosol. NAD synthase (nh3) (EC 6.3.1.5, 6.3.5.1), encoded by k141_203_36.
- ATP + H2O + Nicotinate + 5-Phospho-alpha-D-ribose 1-diphosphate => ADP + Nicotinate D-ribonucleotide + Phosphate + Diphosphate in the cytosol. Nicotinic acid mononucleotide pyrophosphorylase (EC 6.3.4.21), encoded by k141_202_10.
- D-4'-Phosphopantothenate + CTP + L-Cysteine => N-((R)-4-Phosphopantothenoyl)-L-cysteine + CMP + H+ + Diphosphate in the cytosol. Phosphopantothenate-cysteine ligase (EC 6.3.2.5), encoded by k141_225_25.
- N-((R)-4-Phosphopantothenoyl)-L-cysteine + H+ => CO2 + Pantetheine 4'-phosphate in the cytosol. Phosphopantothenoylcysteine decarboxylase (EC 4.1.1.36), encoded by k141_225_25.
- ATP + H+ + Pantetheine 4'-phosphate => Dephospho-CoA + Diphosphate in the cytosol. Pantetheine-phosphate adenylyltransferase (EC 2.7.7.3), encoded by k141_362_40.
- ATP + Dephospho-CoA => ADP + Coenzyme A + H+ in the cytosol. Dephospho-CoA kinase (EC 2.7.1.24), encoded by k141_218_96.
- ATP + Pyridoxamine => ADP + H+ + Pyridoxamine 5'-phosphate in the cytosol. Pyridoxamine kinase (EC 2.7.1.35), encoded by k141_122_91.
- ATP + N Ribosylnicotinamide => ADP + H+ + NMN in the cytosol. Ribosylnicotinamide kinase (EC 2.7.1.22), no gene assigned.
- S-Adenosyl-L-methionine + Nicotinamide adenine dinucleotide phosphate - reduced + L-Tyrosine => P-Cresol + 5'-Deoxyadenosine + Dehydroglycine + H+ + L-Methionine + Nicotinamide adenine dinucleotide phosphate in the cytosol. Tyrosine lyase (EC 4.1.99.19), encoded by k141_201_31.
- 2 [4Fe-4S] iron-sulfur cluster + Hydrogen peroxide + 2 H+ => 2 [3Fe-4S] damaged iron-sulfur cluster + 2 Iron (Fe3+) + 2 H2O in the cytosol. Iron-sulfur cluster damage (peroxide, spontaneous), spontaneous (no gene).
- [3Fe-4S] damaged iron-sulfur cluster + Fe2+ => [4Fe-4S] iron-sulfur cluster in the cytosol. Iron-sulfur cluster repair, encoded by k141_199_6.

Subsystem: Cofactor and Prosthetic Group Biosynthesis